Beta oxidation of odd-chain fatty acids (mitochondrial) in Homo sapiens
Subsystem of MCF7_ecModel_deletions_AcCoA (SysBioChalmers/EnzymeConstrained_humanModels), a genome-scale metabolic model of Homo sapiens. It holds 38 reactions and 10 genes.

- (10Z)-heptadecenoyl-CoA + 7 CoA + 6 FAD + 7 H2O + 7 NAD+ → 7 acetyl-CoA + 6 FADH2 + 7 H+ + 7 NADH + propanoyl-CoA in the mitochondria. HMR 3396, encoded by HADHA or HADHB or ACAA2.
- 9-heptadecenoyl-CoA + 7 CoA + 6 FAD + 7 H2O + 7 NAD+ → 7 acetyl-CoA + 6 FADH2 + 7 H+ + 7 NADH + propanoyl-CoA in the mitochondria. HMR 3397, no gene assigned.
- FAD + heneicosanoyl-CoA → pmet_HMR_3170 in the mitochondria. (arm), encoded by ACADVL or ACADM or ACAD9.
- (2E)-heneicosenoyl-CoA + H2O → pmet_HMR_3171 in the mitochondria. (arm), encoded by HADHA or ECHS1.
- 3-hydroxyheneicosanoyl-CoA + NAD+ → pmet_HMR_3172 in the mitochondria. (arm), encoded by HSD17B10 or HADHA or HADH.
- 3-oxoheneicosanoyl-CoA + CoA → pmet_HMR_3173 in the mitochondria. (arm), encoded by HADHA or HADHB or ACAA2.
- FAD + nonadecanoyl-CoA → pmet_HMR_3174 in the mitochondria. (arm), encoded by ACADVL or ACADM or ACAD9.
- (2E)-nonadecenoyl-CoA + H2O → pmet_HMR_3175 in the mitochondria. (arm), encoded by HADHA or ECHS1.
- 3-hydroxynonadecanoyl-CoA + NAD+ → pmet_HMR_3176 in the mitochondria. (arm), encoded by HSD17B10 or HADHA or HADH.
- 3-oxononadecanoyl-CoA + CoA → pmet_HMR_3177 in the mitochondria. (arm), encoded by HADHA or HADHB or ACAA2.
- FAD + heptadecanoyl-CoA → pmet_HMR_3178 in the mitochondria. (arm), encoded by ACADVL or ACADM or ACAD9.
- (2E)-heptadecenoyl-CoA + H2O → pmet_HMR_3179 in the mitochondria. (arm), encoded by HADHA or ECHS1.
- 3-hydroxyheptadecanoyl-CoA + NAD+ → pmet_HMR_3180 in the mitochondria. (arm), encoded by HSD17B10 or HADHA or HADH.
- 3-oxoheptadecanoyl-CoA + CoA → pmet_HMR_3181 in the mitochondria. (arm), encoded by HADHA or HADHB or ACAA2.
- FAD + pentadecanoyl-CoA → pmet_HMR_3182 in the mitochondria. (arm), encoded by ACADVL or ACADM or ACAD9.
- (2E)-pentadecenoyl-CoA + H2O → pmet_HMR_3183 in the mitochondria. (arm), encoded by HADHA or ECHS1.
- 3-hydroxypentadecanoyl-CoA + NAD+ → pmet_HMR_3184 in the mitochondria. (arm), encoded by HSD17B10 or HADHA or HADH.
- 3-oxopentadecanoyl-CoA + CoA → pmet_HMR_3185 in the mitochondria. (arm), encoded by HADHA or HADHB or ACAA2.
- FAD + tridecanoyl-CoA → pmet_HMR_3186 in the mitochondria. (arm), encoded by ACADVL or ACADM or ACAD9.
- (2E)-tridecenoyl-CoA + H2O → pmet_HMR_3187 in the mitochondria. (arm), encoded by HADHA or ECHS1.
- 3-hydroxytridecanoyl-CoA + NAD+ → pmet_HMR_3188 in the mitochondria. (arm), encoded by HSD17B10 or HADHA or HADH.
- 3-oxotridecanoyl-CoA + CoA → pmet_HMR_3189 in the mitochondria. (arm), encoded by HADHA or HADHB or ACAA2.
- FAD + undecanoyl-CoA → pmet_HMR_3190 in the mitochondria. (arm), encoded by ACADM or ACAD9.
- (2E)-undecenoyl-CoA + H2O → pmet_HMR_3191 in the mitochondria. (arm), encoded by HADHA or ECHS1.
- 3-hydroxyundecanoyl-CoA + NAD+ → pmet_HMR_3192 in the mitochondria. (arm), encoded by HSD17B10 or HADHA or HADH.
- 3-oxoundecanoyl-CoA + CoA → pmet_HMR_3193 in the mitochondria. (arm), encoded by HADHA or HADHB or ACAA2.
- FAD + nonanoyl-CoA → pmet_HMR_3194 in the mitochondria. (arm), encoded by ACADM or ACAD9.
- (2E)-nonenoyl-CoA + H2O → pmet_HMR_3195 in the mitochondria. (arm), encoded by HADHA or ECHS1.
- 3-hydroxynonanoyl-CoA + NAD+ → pmet_HMR_3196 in the mitochondria. (arm), encoded by HSD17B10 or HADHA or HADH.
- 3-oxononanoyl-CoA + CoA → pmet_HMR_3197 in the mitochondria. (arm), encoded by HADHA or HADHB or ACAA2.
- FAD + heptanoyl-CoA → pmet_HMR_3198 in the mitochondria. (arm), encoded by ACADM or ACAD9.
- (2E)-heptenoyl-CoA + H2O → pmet_HMR_3199 in the mitochondria. (arm), encoded by HADHA or ECHS1.
- 3-hydroxyheptanoyl-CoA + NAD+ → pmet_HMR_3200 in the mitochondria. (arm), encoded by HSD17B10 or HADHA or HADH.
- 3-oxoheptanoyl-CoA + CoA → pmet_HMR_3201 in the mitochondria. (arm), encoded by HADHA or HADHB or ACAA2.
- FAD [mitochondria] + pentanoyl-CoA [mitochondria] + 1.13379e-05 prot_P45954 [extracellular] → (2E)-pentenoyl-CoA [mitochondria] + FADH2 [mitochondria]. (No1), encoded by ACADSB.
- (2E)-pentenoyl-CoA + H2O → pmet_HMR_3203 in the mitochondria. (arm), encoded by HADHA or ECHS1.
- 3-hydroxypentanoyl-CoA + NAD+ → pmet_HMR_3204 in the mitochondria. (arm), encoded by HSD17B10 or HADHA or HADH.
- 3-oxopentanoyl-CoA + CoA → pmet_HMR_3205 in the mitochondria. (arm), encoded by HADHA or HADHB or ACAA2.

Genes: HADHA, HADHB, ACAA2, ACADVL, ACADM, ACAD9, ECHS1, HSD17B10, HADH, ACADSB